# Cardiolipin Biosynthesis CL(i-12:0/18:2(9Z,11Z)/a-21:0/24:0) (SMP0702468)

Organism: Rattus norvegicus
Category: Metabolite Pathway / Metabolic
Propagated by homology from SMP0242138

## Description
Cardiolipin (CL) is an important component of the inner mitochondrial membrane where it constitutes about 20% of the total lipid composition. It is essential for the optimal function of numerous enzymes that are involved in mitochondrial energy metabolism (Wikipedia). Cardiolipin biosynthesis occurs mainly in the mitochondria, but there also exists an alternative synthesis route for CDP-diacylglycerol that takes place in the endoplasmic reticulum. This second route may supplement this pathway. All membrane-localized enzymes are coloured dark green in the image. First, dihydroxyacetone phosphate (or glycerone phosphate) from glycolysis is used by the cytosolic enzyme glycerol-3-phosphate dehydrogenase [NAD(+)] to synthesize sn-glycerol 3-phosphate. Second, the mitochondrial outer membrane enzyme glycerol-3-phosphate acyltransferase esterifies an acyl-group to the sn-1 position of sn-glycerol 3-phosphate to form 1-acyl-sn-glycerol 3-phosphate (lysophosphatidic acid or LPA). Third, the enzyme 1-acyl-sn-glycerol-3-phosphate acyltransferase converts LPA into phosphatidic acid (PA or 1,2-diacyl-sn-glycerol 3-phosphate) by esterifying an acyl-group to the sn-2 position of the glycerol backbone. PA is then transferred to the inner mitochondrial membrane to continue cardiolipin synthesis. Fourth, magnesium-dependent phosphatidate cytidylyltransferase catalyzes the conversion of PA into CDP-diacylglycerol. Fifth, CDP-diacylglycerol--glycerol-3-phosphate 3-phosphatidyltransferase synthesizes phosphatidylglycerophosphate (PGP). Sixth, phosphatidylglycerophosphatase and protein-tyrosine phosphatase dephosphorylates PGP to form phosphatidylglycerol (PG). Last, cardiolipin synthase catalyzes the synthesis of cardiolipin by transferring a phosphatidyl group from a second CDP-diacylglycerol to PG. It requires a divalent metal cation cofactor.

## References
PMID 15057822, PMID 22673903, PMID 15489334, PMID 15632090